Clostridium_sp_M62 (aitorres2/Analysis-of-Metabolic-Interactions-in-a-Synthetic-Consortium-Including-Butyrogenic-Gut-Microbes): glycine betaine degradation I
Organism: an organism or community that the file does not name
3 reactions and 3 genes.

1. L-serine ammonia-lyase, EC 4.3.1.17, 4.2.1.13
   L-Serine -> Pyruvate + NH3  (cytosol)
   Genes: (contig_15_209029_209874 or contig_29_113172_114005) and contig_21_72984_72052

2. L-Serine hydro-lyase (deaminating), EC 4.3.1.17, 4.2.1.13
   L-Serine <-> H2O + Dehydroalanine  (cytosol)
   Genes: (contig_15_209029_209874 or contig_29_113172_114005) and contig_21_72984_72052

3. 2-Aminoacrylate aminohydrolase, EC 4.3.1.17, 4.2.1.13
   H2O + Dehydroalanine -> Pyruvate + NH3  (cytosol)
   Genes: (contig_15_209029_209874 or contig_29_113172_114005) and contig_21_72984_72052

Genes: contig_15_209029_209874, contig_29_113172_114005, contig_21_72984_72052